One subsystem of GECKO model of TFA model of The Consensus Genome-Scale Metabolic Model of Yeast (SchubertP/DeleteriousGenes), a genome-scale metabolic model of Saccharomyces cerevisiae S288C: 8 reactions and 1 gene.

- cerotic acid [endoplasmic reticulum membrane] ⇌ cerotic acid [endoplasmic reticulum]. cerotic acid transport, ER membrane-ER, no gene assigned.
- phosphate [endoplasmic reticulum] → phosphate [endoplasmic reticulum membrane] + flux forward coupling for R_tx_pi_er2erm [cytoplasm]. phosphate transport, ER-ER membrane, no gene assigned.
- cholesterol [endoplasmic reticulum] + 2.60513 Probable ATP-dependent permease [endoplasmic reticulum] → cholesterol [endoplasmic reticulum membrane] + flux forward coupling for R_r_4174 [cytoplasm]. Probable ATP-dependent permease, encoded by ADP1.
- cholesterol [endoplasmic reticulum membrane] + 2.60513 Probable ATP-dependent permease [endoplasmic reticulum] → cholesterol [endoplasmic reticulum] + flux reverse coupling for R_r_4174 [cytoplasm]. Probable ATP-dependent permease (rev), encoded by ADP1.
- ergosterol [endoplasmic reticulum] → ergosterol [endoplasmic reticulum membrane] + flux forward coupling for R_tx_ergst_er2erm [cytoplasm]. ergosterol transport, ER-ER membrane, no gene assigned.
- ergosterol [endoplasmic reticulum membrane] → ergosterol [endoplasmic reticulum] + flux reverse coupling for R_tx_ergst_er2erm [cytoplasm]. ergosterol transport, ER-ER membrane (rev), no gene assigned.
- lignoceric acid [endoplasmic reticulum membrane] → lignoceric acid [endoplasmic reticulum] + flux forward coupling for R_tx_lgnc_erm2er [cytoplasm]. lignoceric acid transport, ER membrane-ER, no gene assigned.
- lignoceric acid [endoplasmic reticulum] → lignoceric acid [endoplasmic reticulum membrane] + flux reverse coupling for R_tx_lgnc_erm2er [cytoplasm]. lignoceric acid transport, ER membrane-ER (rev), no gene assigned.

Subsystem: Transport [erm, er]